Carbapenem biosynthesis - Streptomyces sp. Go40/10
KEGG pathway stgo00332
Organism: Streptomyces sp. Go40/10 (Prokaryotes > Bacteria > Actinomycetota > Streptomyces)
Derived from the reference map by orthology, which does not show that the pathway is active here.
Only part of this genome's gene assignments is listed here.
Class: Metabolism > Biosynthesis of other secondary metabolites

Reactions
* L-Glutamate => L-Glutamyl 5-phosphate. ATP + L-Glutamate <=> ADP + L-Glutamyl 5-phosphate (R00239, EC 2.7.2.11). Catalysed by glutamate 5-kinase: proB (KBP30_26615).
* L-Glutamyl 5-phosphate => L-Glutamate 5-semialdehyde. L-Glutamate 5-semialdehyde + Orthophosphate + NADP+ <=> L-Glutamyl 5-phosphate + NADPH + H+ (R03313, EC 1.2.1.41). Catalysed by glutamate-5-semialdehyde dehydrogenase: KBP30_26625.
